One subsystem of 28129.60 (emmamglass/PATHGENN), a genome-scale metabolic model of Prevotella denticola: 14 reactions and 15 genes.
The model file names no subsystems; reactions are grouped by the subsystem or pathway that their identifiers have in BiGG, VMH, KEGG or MetaCyc, so a group may be only a fragment of its pathway.
Gene identifiers with a prefix, such as pdn:HMPREF9137_1758, appear to be sequence matches in KEGG and can belong to other species.

1. N6-(L-1,3-Dicarboxypropyl)-L-Lysine:Nad+ Oxidoreductase (L-Lysine-Forming), EC 1.5.1.7
   Saccharopine + H2O + NAD ⇌ NADH + 2-Oxoglutarate + L-Lysine + H+  (cytosol)
   Genes: pdn:HMPREF9137_1758

2. Ll-Dap Aminotransferase, EC 2.6.1.83
   LL-2,6-Diaminopimelate + 2-Oxoglutarate → H2O + L-Glutamate + H+ + tetrahydrodipicolinate  (cytosol)
   Genes: pdn:HMPREF9137_1470

3. 2-Aminoadipic Aminotransferase, EC 2.6.1.39
   L-2-Aminoadipate + 2-Oxoglutarate ⇌ 2-Oxoadipate + L-Glutamate  (cytosol)
   Genes: aar:Acear_1500

4. Acetyl-L,L-diaminopimelate aminotransferase, EC 2.6.1.-
   N-acetyl-LL-2,6-diaminopimelate + 2-Oxoglutarate ⇌ L-Glutamate + L-2-Acetamido-6-oxopimelate  (cytosol)

5. Acetyl-CoA:L-2,3,4,5-tetrahydrodipicolinate N2-acetyltransferase, EC 2.3.1.89
   H2O + Acetyl-CoA + tetrahydrodipicolinate ⇌ L-2-Acetamido-6-oxopimelate + CoA  (cytosol)
   Genes: fsy:FsymDg_1057

6. (S)-2,3,4,5-tetrahydropyridine-2,6-dicarboxylate:NAD(P)+ oxidoreductase, EC 1.3.1.26
   tetrahydrodipicolinate + NAD ⇌ Dihydrodipicolinate + NADH + H+  (cytosol)
   Genes: pdn:HMPREF9137_0605

7. (S)-2,3,4,5-tetrahydropyridine-2,6-dicarboxylate:NAD(P)+ oxidoreductase, EC 1.3.1.26
   NADP + tetrahydrodipicolinate ⇌ NADPH + H+ + Dihydrodipicolinate  (cytosol)
   Genes: pdn:HMPREF9137_0605

8. N-Succinyl-LL-2,6-diaminoheptanedioate amidohydrolase, EC 3.5.1.18
   N-Succinyl-L-2,6-diaminopimelate + H2O ⇌ Succinate + LL-2,6-Diaminopimelate  (cytosol)
   Genes: siu:SII_1439

9. N6-Acetyl-LL-2,6-diaminoheptanedioate amidohydrolase, EC 3.5.1.47
   N-acetyl-LL-2,6-diaminopimelate + H2O ⇌ LL-2,6-Diaminopimelate + Acetate  (cytosol)

10. DAPE, EC 5.1.1.7
   LL-2,6-Diaminopimelate ⇌ meso-2,6-Diaminopimelate  (cytosol)

11. Udp-N-Acetylmuramoyl-L-Alanyl-D-Glutamate:(L)-Meso-2,6-Diaminoheptanedioate Gamma-Ligase (Adp-Forming), EC 6.3.2.13
   meso-2,6-Diaminopimelate + ATP + UDP-N-acetylmuramoyl-L-alanyl-D-glutamate → UDP-N-acetylmuramoyl-L-alanyl-D-gamma-glutamyl-meso-2-6-diaminopimelate + ADP + Phosphate + H+  (cytosol)
   Genes: smur:BWP33_05770 or pdn:HMPREF9137_0790

12. UDP-N-acetylmuramoyl-L-alanyl-D-glutamyl-meso-2,6-diaminopimeloyl-D-alanyl-D-alanine synthetase, EC 6.3.2.10, 6.3.2.15
   ATP + Ala-Ala + UDP-N-acetylmuramoyl-L-alanyl-D-gamma-glutamyl-meso-2-6-diaminopimelate ⇌ UDP-N-acetylmuramoyl-L-alanyl-D-glutamyl-6-carboxy-L-lysyl-D-alanyl- D-alanine + ADP + Phosphate + H+  (cytosol)
   Genes: hmo:HM1_1592 or net:Neut_0908 or pdn:HMPREF9137_0414 or dsf:UWK_01734

13. DAP-decarboxylase, EC 4.1.1.20
   H+ + meso-2,6-Diaminopimelate → L-Lysine + CO2  (cytosol)
   Genes: caer:CSV91_01285 or pdn:HMPREF9137_1033

14. meso-2,6-diaminoheptanedioate:NADP+ oxidoreductase (deaminating), EC 1.4.1.16
   H2O + NADP + meso-2,6-Diaminopimelate ⇌ L-2-Amino-6-oxopimelate + NADPH + NH3 + H+  (cytosol)
   Genes: pdn:HMPREF9137_1783

Subsystem: Lysine biosynthesis